O-glycan metabolism in Homo sapiens
Subsystem of m1GEM (ssbio/Alveolar-Macrophage), a genome-scale metabolic model of Homo sapiens. It holds 12 reactions and 21 genes.

1. MAR07436, EC 2.4.1.41
   [protein]-L-serine + UDP-N-acetyl-D-galactosamine → H+ + Tn-antigen + UDP  (Golgi apparatus)
   Genes: GALNT7 or GALNT3 or GALNT12 or GALNT8 or GALNT6 or GALNT1 or GALNT2 or GALNT14 or GALNT10 or GALNT11

2. MAR07174, EC 2.4.1.147
   Tn-antigen + UDP-N-acetylglucosamine → core 3 + H+ + UDP  (Golgi apparatus)
   Genes: B3GNT6

3. MAR07175, EC 2.4.1.148
   core 3 + UDP-N-acetylglucosamine → core 4 + H+ + UDP  (Golgi apparatus)
   Genes: GCNT3

4. MAR07180, EC 2.4.1.102
   Tn-antigen + UDP-N-acetylglucosamine → G00031 + H+ + UDP  (Golgi apparatus)
   Genes: GCNT3 or GCNT4 or GCNT1

5. MAR07181, EC 2.4.1.-
   G00031 + UDP-galactose → G00032 + H+ + UDP  (Golgi apparatus)
   Genes: B4GALT5

6. MAR07438, EC 2.4.1.122
   Tn-antigen + UDP-galactose → H+ + T-antigen + UDP  (Golgi apparatus)
   Genes: C1GALT1 or C1GALT1C1

7. MAR07171, EC 2.4.99.4
   CMP-N-acetylneuraminate + T-antigen → CMP + H+ + sialyl-T antigen  (Golgi apparatus)
   Genes: ST3GAL1 or ST3GAL4 or ST3GAL2

8. MAR07440, EC 2.4.1.102
   T-antigen + UDP-N-acetylglucosamine → core 2 + H+ + UDP  (Golgi apparatus)
   Genes: GCNT3 or GCNT4 or GCNT1

9. MAR08255, EC 2.4.1.-
   core 2 + UDP-N-acetylglucosamine → glcnac-alpha-1,4-core 2 + H+ + UDP  (Golgi apparatus)
   Genes: A4GNT

10. MAR08254, EC 2.4.1.-
   T-antigen + UDP-N-acetylglucosamine → glcnac-alpha-1,4-core 1 + H+ + UDP  (Golgi apparatus)
   Genes: A4GNT

11. MAR08257
   Tn-antigen + UDP-N-acetylglucosamine → core 6 + H+ + UDP  (Golgi apparatus)
   Genes: GCNT1

12. Galnac Transferase, Golgi Apparatus (MAR01353), EC 2.4.1.41
   UDP-N-acetyl-D-galactosamine + Protein-Linked Serine Or Threonine Residue (O-Glycosylation Site) → H+ + Tn-antigen + UDP  (Golgi apparatus)
   Genes: GALNT7 or GALNT3 or GALNT12 or GALNT8 or GALNT6 or GALNT1 or GALNT2 or GALNT14 or GALNT10 or GALNT11
   Evidence: PMID 10767557, 12417297, 12507512, 12634319, 15147861, 9765313